KBase model GCF_000246855.1, a genome-scale metabolic model of Niastella koreensis GR20-10: subsystems with one or two reactions
The model file names no subsystems; reactions are grouped by the subsystem or pathway that their identifiers have in BiGG, VMH, KEGG or MetaCyc, so a group may be only a fragment of its pathway.

1. Isochorismate pyruvate-hydrolase, EC 3.3.2.1
   H2O + Isochorismate => Pyruvate + 2,3-Dihydroxy-2,3-dihydrobenzoate  (cytosol)
   Genes: NIAKO_RS18225
Subsystem: Biosynthesis of siderophore group nonribosomal peptides

1. (S)-3-Hydroxybutanoyl-CoA:NADP+ oxidoreductase, EC 1.1.1.157
   NADP + (S)-3-Hydroxybutyryl-CoA <=> NADPH + H+ + Acetoacetyl-CoA  (cytosol)
   Genes: NIAKO_RS32645 and NIAKO_RS22385
2. 4-oxalocrotonate tautomerase, EC 5.3.2.-, 5.3.2.6
   2-Hydroxymuconate => 4-Oxalocrotonate  (cytosol)
   Genes: NIAKO_RS33565
Subsystem: Benzoate degradation

1. Sulfate adenyltransferase
   H2O + ATP + GTP + Sulfate <=> Phosphate + PPi + GDP + H+ + APS  (cytosol)
   Genes: NIAKO_RS34345 and NIAKO_RS34340
2. O3-acetyl-L-serine:thiosulfate 2-amino-2-carboxyethyltransferase (reducing, L-cysteine-forming), EC 2.5.1.47, 2.5.1.49
   H2S2O3 + O-Acetyl-L-serine + trdrd => Acetate + H+ + Sulfite + L-Cysteine + trdox  (cytosol)
   Genes: NIAKO_RS11545 and NIAKO_RS34355 and NIAKO_RS04620
Subsystem: Cysteine Metabolism

1. D-arabinose-5-phosphate aldose-ketose-isomerase, EC 5.3.1.13
   D-Arabinose5-phosphate <=> D-Ribulose5-phosphate  (cytosol)
   Genes: NIAKO_RS31530
Subsystem: superpathway of (Kdo)2-lipid A biosynthesis

1. diphosphate phosphohydrolase, EC 3.6.1.1
   H2O + PPi => 2 Phosphate + H+  (cytosol)
   Genes: NIAKO_RS19375 and NIAKO_RS15365
Subsystem: (aminomethyl)phosphonate degradation

1. L-Serine hydro-lyase (adding homocysteine), EC 4.2.1.22
   L-Serine + Homocysteine <=> H2O + Cystathionine  (cytosol)
   Genes: NIAKO_RS22190
Subsystem: Methionine Metabolism

1. Na+/Proline-L symporter
   L-Proline [extracellular space] + Na+ [extracellular space] <=> L-Proline [cytosol] + Na+ [cytosol]
   Genes: NIAKO_RS35850
2. calcium transport in/out via proton antiporter, EC 2.A.19.-.-
   Ca2+ [extracellular space] + H+ [cytosol] => Ca2+ [cytosol] + H+ [extracellular space]
Subsystem: Transport, extracellular

1. D-O-Phosphoserine phosphohydrolase, EC 3.1.3.3
   H2O + D-O-Phosphoserine => Phosphate + D-Serine  (cytosol)
   Genes: NIAKO_RS14755
Subsystem: Amino acids and related molecules

1. H2Ot5
   H2O [cytosol] => H2O [extracellular space]
2. GLUt2
   L-Glutamate [extracellular space] + H+ [extracellular space] <=> L-Glutamate [cytosol] + H+ [cytosol]
   Genes: NIAKO_RS01465
Subsystem: Transport, Vacuolar

1. dihydroorotic acid (menaquinone-8), EC 1.3.3.1
   S-Dihydroorotate + Menaquinone 8 => Orotate + Menaquinol 8  (cytosol)
   Genes: NIAKO_RS27500
Subsystem: Purine and Pyrimidine Biosynthesis

1. UDP-N-acetyl-D-mannosamine:N-acetyl-beta-D-glucosaminyldiphosphoundecaprenol beta-1,4-N-acetylmannosaminyltransferase, EC 2.4.1.187
   UDP-N-acetyl-D-mannosamine + Undecaprenyl diphospho N-acetyl-glucosamine <=> UDP + N-Acetyl-beta-D-mannosaminyl-1,4-N-acetyl-D- glucosaminyldiphosphoundecaprenol  (cytosol)
   Genes: NIAKO_RS00425
Subsystem: poly(ribitol phosphate) wall teichoic acid biosynthesis I (B. subtilis)

1. (5-Glutamyl)-peptide:amino-acid 5-glutamyltransferase, EC 2.3.2.2
   L-Glutamate + L-3-Cyanoalanine <=> H2O + gamma-Glutamyl-beta-cyanoalanine  (cytosol)
   Genes: NIAKO_RS19325 and NIAKO_RS01995
Subsystem: Cyanoamino acid metabolism

1. 2-Phosphonoacetaldehyde phosphonohydrolase, EC 3.11.1.1
   H2O + Phosphonoacetaldehyde => Phosphate + H+ + Acetaldehyde  (cytosol)
   Genes: NIAKO_RS13340
Subsystem: Phosphonate and phosphinate metabolism

1. NMN permease
   Nicotinamide ribonucleotide [extracellular space] <=> Nicotinamide ribonucleotide [cytosol]
   Genes: NIAKO_RS31055 and NIAKO_RS01405
2. Potassium uptake, EC 1.A.1.-.-
   K+ [extracellular space] <=> K+ [cytosol]
   Genes: NIAKO_RS15390 and NIAKO_RS35215
Subsystem: Transport, Outer Membrane Porin

1. glycerol transport in/out via diffusion reversible
   Glycerol [cytosol] <=> Glycerol [extracellular space]
   Genes: NIAKO_RS03515
Subsystem: glycerol degradation I

1. 2,5-Dihydro-5-oxofuran-2-acetate lyase (decyclizing), EC 5.5.1.1
   Muconolactone <=> H+ + cis,cis-Muconate  (cytosol)
   Genes: NIAKO_RS12625
Subsystem: catechol degradation to beta-ketoadipate

1. acyl-CoA:sn-glycerol-3-phosphate 1-O-acyltransferase, EC 2.3.1.15
   Glycerol-3-phosphate + strcoa => CoA + 1-octadecanoyl-sn-glycerol 3-phosphate  (cytosol)
   Genes: NIAKO_RS21300 and NIAKO_RS12970
Subsystem: superpathway of phospholipid biosynthesis I (bacteria)

1. Sedoheptulose 1,7-bisphosphate D-glyceraldehyde-3-phosphate-lyase, EC 4.1.2.-, 4.1.2.13
   Sedoheptulose 1,7-bisphosphate <=> Glycerone-phosphate + D-Erythrose4-phosphate  (cytosol)
   Genes: NIAKO_RS22215 or NIAKO_RS22220
2. D-Fructose 6-phosphate:D-glyceraldehyde-3-phosphate glycolaldehyde transferase, EC 2.2.1.1
   D-fructose-6-phosphate + Glyceraldehyde3-phosphate <=> D-Xylulose5-phosphate + D-Erythrose4-phosphate  (cytosol)
   Genes: NIAKO_RS12325 or (NIAKO_RS33895 and NIAKO_RS00305 and NIAKO_RS27355) or (NIAKO_RS27350 and NIAKO_RS00300 and NIAKO_RS28110)
Subsystem: Carbon fixation in photosynthetic organisms

1. Acylamide aminohydrolase, EC 3.5.1.4
   H2O + Benzamide => NH3 + Benzoate  (cytosol)
   Genes: NIAKO_RS02255 and NIAKO_RS21480
2. 4-Nitrophenyl phosphate phosphohydrolase, EC 3.1.3.1, 3.1.3.2, 3.1.3.41
   H2O + 4-Nitrophenyl phosphate => Phosphate + PNP  (cytosol)
   Genes: NIAKO_RS22245 and NIAKO_RS17415 and NIAKO_RS22625 and NIAKO_RS06720
Subsystem: Aminobenzoate degradation

1. 5-Carboxymethyl-2-hydroxymuconate delta2,delta4-2-oxo,delta3-isomerase, EC 5.3.3.10
   5-Carboxymethyl-2-hydroxymuconate <=> 5-Carboxy-2-oxohept-3-enedioate  (cytosol)
   Genes: NIAKO_RS13920 and NIAKO_RS35625 and NIAKO_RS13935
Subsystem: Tyrosine metabolism

1. Uridine permease
   H+ [extracellular space] + Uridine [extracellular space] <=> H+ [cytosol] + Uridine [cytosol]
   Genes: NIAKO_RS05045
Subsystem: Transport, periplasmatic

1. Superoxide:superoxide oxidoreductase, EC 1.15.1.1
   2 H+ + 2 O2- => O2 + H2O2  (cytosol)
   Genes: NIAKO_RS32485
Subsystem: superoxide radicals degradation

1. GTP 7,8-8,9-dihydrolase, EC 3.5.4.16
   H2O + GTP => Formate + H+ + 7,8-Dihydroneopterin 3'-triphosphate  (cytosol)
   Genes: NIAKO_RS06175 and NIAKO_RS24960
2. 1,4-dihydroxy-2-naphthoate octaprenyltransferase, EC 2.5.1.74
   1-4-Dihydroxy-2-naphthoate + Farnesylfarnesylgeraniol => CO2 + PPi + 2-Demethylmenaquinol 8  (cytosol)
Subsystem: superpathway of chorismate metabolism

1. FAD-dependent malate dehydrogenase, EC 1.1.5.4, 1.1.99.16
   L-Malate + Ubiquinone-8 => Oxaloacetate + Ubiquinol-8  (cytosol)
   Genes: NIAKO_RS08970
Subsystem: TCA cycle VII (acetate-producers)

1. 6-Amino-2-oxohexanoate cyclation
   2-Oxo-6-aminocaproate => H2O + H+ + delta1-Piperideine-2-carboxylate  (cytosol)
2. Butanoyl-CoA:(acceptor) 2,3-oxidoreductase, EC 1.3.1.44, 1.3.8.1
   NADH + H+ + Crotonyl-CoA => NAD + Butyryl-CoA  (cytosol)
   Genes: (NIAKO_RS34310 and NIAKO_RS31960) or NIAKO_RS04845
Subsystem: Lysine degradation

1. NADH dehydrogenase (ubiquinone-8 & 3.5 protons), EC 1.6.5.3
   NADH [cytosol] + 4.5 H+ [cytosol] + Ubiquinone-8 [cytosol] <=> NAD [cytosol] + 3.5 H+ [extracellular space] + Ubiquinol-8 [cytosol]
   Genes: NIAKO_RS14585 and NIAKO_RS35505 and NIAKO_RS35535 and NIAKO_RS34820 and NIAKO_RS35495 and NIAKO_RS34770 and NIAKO_RS34790 and NIAKO_RS35490 and NIAKO_RS34815 and NIAKO_RS34805 and NIAKO_RS34800 and NIAKO_RS34765 and NIAKO_RS34780 and NIAKO_RS14595 and NIAKO_RS34810 and NIAKO_RS14535 and NIAKO_RS35530 and NIAKO_RS35500 and NIAKO_RS14570 and NIAKO_RS34795 and NIAKO_RS35515 and NIAKO_RS34825 and NIAKO_RS35525 and NIAKO_RS35485 and NIAKO_RS14590 and NIAKO_RS35510 and NIAKO_RS14580 and NIAKO_RS14555 and NIAKO_RS34785 and NIAKO_RS14540 and NIAKO_RS14550 and NIAKO_RS35520 and NIAKO_RS14575 and NIAKO_RS34760 and NIAKO_RS34775 and NIAKO_RS14545
Subsystem: Oxidoreduction of electron transfer metabolites

1. Farnesyl diphosphate:Isopentenyl diphosphate farnesyl cistransferase, EC 2.5.1.-
   Isopentenyldiphosphate + Farnesyldiphosphate => PPi + H+ + trans,trans,cis-Geranylgeranyl diphosphate  (cytosol)
   Genes: NIAKO_RS32440
Subsystem: rubber biosynthesis

1. heptosyltransferase I (LPS core synthesis), EC 2.4.-.-
   3 H+ + kdo2-lipid a + ADP-L-glycero-D-manno-heptose => ADP + heptosyl-kdo2-lipidA  (cytosol)
2. heptosyltransferase II (LPS core synthesis), EC 2.-.-.-
   ADP-L-glycero-D-manno-heptose + heptosyl-kdo2-lipidA <=> ADP + heptosyl-heptosyl-kdo2-lipidA  (cytosol)
   Genes: NIAKO_RS01480 and NIAKO_RS11005 and NIAKO_RS10975 and NIAKO_RS09785 and NIAKO_RS32210
Subsystem: Lipid A-core biosynthesis (E. coli K-12)

1. Acetoin:NAD+ oxidoreductase, EC 1.1.1.-, 1.1.1.304, 1.1.1.5
   NAD + ACTN <=> NADH + H+ + DTYL  (cytosol)
   Genes: NIAKO_RS25655
2. Acetoacetate:CoA ligase (AMP-forming), EC 6.2.1.16
   ATP + CoA + Acetoacetate => PPi + AMP + H+ + Acetoacetyl-CoA  (cytosol)
   Genes: NIAKO_RS28630 and NIAKO_RS11520 and NIAKO_RS11525 and NIAKO_RS13625 and NIAKO_RS11535 and NIAKO_RS11540 and NIAKO_RS11530
Subsystem: Butanoate metabolism

1. acyl-CoA dehydrogenase (hexadecanoyl-CoA)
   NADH + H+ + (2E)-Hexadecenoyl-CoA => NAD + Palmitoyl-CoA  (cytosol)
   Genes: NIAKO_RS34310 and NIAKO_RS31960
Subsystem: Lipids

1. rxn11040, EC 1.1.1.343, 1.1.1.44
   NAD + 6-Phospho-D-gluconate <=> NADH + CO2 + D-Ribulose5-phosphate  (cytosol)
   Genes: NIAKO_RS32005
Subsystem: heterolactic fermentation

1. F(1)-ATPase, EC 3.6.3.14, 7.1.2.2
   ADP [cytosol] + Phosphate [cytosol] + 4 H+ [extracellular space] <=> H2O [cytosol] + ATP [cytosol] + 3 H+ [cytosol]
   Genes: NIAKO_RS34005 and NIAKO_RS34000 and NIAKO_RS27125 and NIAKO_RS27130 and NIAKO_RS25915
Subsystem: ATP biosynthesis

1. S-adenosyl-L-methionine:uroporphyrinogen-III C-methyltransferase, EC 2.1.1.107
   S-Adenosyl-L-methionine + UroporphyrinogenIII <=> S-Adenosyl-homocysteine + H+ + Precorrin 1  (cytosol)
   Genes: NIAKO_RS34360 and NIAKO_RS26170
2. S-adenosyl-L-methionine:precorrin-1 C-methyltransferase, EC 2.1.1.107
   S-Adenosyl-L-methionine + Precorrin 1 <=> S-Adenosyl-homocysteine + Precorrin 2  (cytosol)
   Genes: NIAKO_RS34360 and NIAKO_RS26170
Subsystem: adenosylcobalamin biosynthesis II (aerobic)

1. alanine racemase, EC 5.1.1.1
   L-Alanine <=> D-Alanine  (cytosol)
   Genes: NIAKO_RS27730
2. D-AlanineD-Alanine ligase (ADP-forming), EC 6.3.2.4
   ATP + 2 D-Alanine => ADP + Phosphate + H+ + Ala-Ala  (cytosol)
Subsystem: D-Alanine metabolism

1. D-lactate dehydrogenase, EC 1.1.-.-, 1.1.2.4, 1.1.5.-
   D-Lactate + Ubiquinone-8 => Pyruvate + Ubiquinol-8  (cytosol)
   Genes: NIAKO_RS31570
Subsystem: superpathway of methylglyoxal degradation

1. dihydronicotinamide adenine dinucleotide-coenzyme Q reductase, EC 1.6.5.2, 1.6.5.3, 1.6.5.9
   NADH + H+ + Ubiquinone-8 => NAD + Ubiquinol-8  (cytosol)
   Genes: NIAKO_RS01060 and NIAKO_RS30485
2. fumarate reductase complex (i.e. FRD, involved in anaerobic respiration, repressed in aerobic respiration), EC 1.3.5.1, 1.3.99.1
   Succinate + Ubiquinone-8 <=> Fumarate + Ubiquinol-8  (cytosol)
   Genes: NIAKO_RS04365 or (NIAKO_RS04365 and NIAKO_RS04370)
Subsystem: aerobic respiration I (cytochrome c)

1. acetyl-CoA:acetoin O-acetyltransferase, EC 2.3.1.190
   NAD + CoA + ACTN <=> NADH + Acetyl-CoA + H+ + Acetaldehyde  (cytosol)
   Genes: NIAKO_RS11300
Subsystem: acetoin degradation

1. UDP-N-acetyl-D-glucosamine:undecaprenyl-phosphate N-acetyl-D-glucosamine phosphotransferase, EC 2.7.8.33
   UDP-N-acetylglucosamine + Undecaprenylphosphate <=> UMP + Undecaprenyl diphospho N-acetyl-glucosamine  (cytosol)
   Genes: NIAKO_RS28105
Subsystem: enterobacterial common antigen biosynthesis

1. trans-2-hexenoyl-CoA  reductase (NAD+), EC 1.3.1.44
   NADH + H+ + (2E)-Hexenoyl-CoA => NAD + Hexanoyl-CoA  (cytosol)
   Genes: NIAKO_RS34310 and NIAKO_RS31960
Subsystem: pyruvate fermentation to hexanol (engineered)

1. acyl-coenzyme A ligase, EC 6.2.1.3
   ATP + CoA + ocdca => PPi + AMP + H+ + strcoa  (cytosol)
   Genes: NIAKO_RS28630 and NIAKO_RS11520 and NIAKO_RS11525 and NIAKO_RS13625 and NIAKO_RS11535 and NIAKO_RS11540 and NIAKO_RS11530
2. acyl-coenzyme A ligase, EC 6.2.1.3
   ATP + CoA + Myristic acid => PPi + AMP + H+ + Myristoyl-CoA  (cytosol)
   Genes: NIAKO_RS28630 and NIAKO_RS11520 and NIAKO_RS11525 and NIAKO_RS13625 and NIAKO_RS11535 and NIAKO_RS11540 and NIAKO_RS11530
Subsystem: long-chain fatty acid activation

1. 3-Hydroxy-2-methylpropanoate:NAD+ oxidoreductase, EC 1.1.1.31
   NAD + 3-Hydroxyisobutyrate <=> NADH + H+ + 3-Oxo-2-methylpropanoate  (cytosol)
   Genes: NIAKO_RS32645 and NIAKO_RS36070
2. 3-isopropylmalate dehydrogenase
   NAD + 2-Isopropylmalate => NADH + CO2 + 4MOP  (cytosol)
Subsystem: Valine, leucine, and isoleucine metabolism

1. 2-oxoglutarate synthase (rev), EC 1.2.7.3
   CO2 + H+ + Succinyl-CoA + Reducedferredoxin <=> CoA + 2-Oxoglutarate + Oxidizedferredoxin  (cytosol)
   Genes: NIAKO_RS32690 or NIAKO_RS32050
Subsystem: Central Metabolism

1. Succinate:(acceptor) oxidoreductase, EC 1.3.99.1
   Fumarate + FADH2 => FAD + Succinate + H+  (cytosol)
   Genes: NIAKO_RS04365 and NIAKO_RS04370
Subsystem: Carbon fixation pathways in prokaryotes

1. 2-Oxoglutarate dehydrogenase complex, EC 1.2.1.M9, 1.2.4.2, 1.8.1.4
   NAD + CoA + 2-Oxoglutarate <=> NADH + CO2 + Succinyl-CoA  (cytosol)
   Genes: (NIAKO_RS20800 and NIAKO_RS24760) or NIAKO_RS24765
Subsystem: superpathway of cytosolic glycolysis (plants), pyruvate dehydrogenase and TCA cycle

1. AMID5, EC 3.5.1.4
   H2O + Acrylamide => NH3 + Acrylate  (cytosol)
   Genes: NIAKO_RS02255 and NIAKO_RS21480
Subsystem: Styrene degradation

1. UDPglucose:D-glucose-6-phosphate 1-alpha-D-glucosyltransferase, EC 2.4.1.15
   UDP-glucose + D-glucose-6-phosphate <=> UDP + Trehalose 6-phosphate  (cytosol)
   Genes: NIAKO_RS10830
Subsystem: trehalose biosynthesis I

1. adenylate kinase (Inorganic triphosphate)
   AMP + Triphosphate <=> ADP + PPi  (cytosol)
   Genes: NIAKO_RS29900 and NIAKO_RS05305
Subsystem: Nucleotide Metabolism

1. (S)-dihydroorotate:quinone oxidoreductase, EC 1.3.3.1, 1.3.5.2
   S-Dihydroorotate + Ubiquinone-8 => Orotate + Ubiquinol-8  (cytosol)
   Genes: NIAKO_RS27500
Subsystem: superpathway of histidine, purine, and pyrimidine biosynthesis

1. ATP:Sedoheptulose 7-phosphate 1-phosphotransferase, EC 2.7.1.11
   ATP + Sedoheptulose7-phosphate <=> ADP + H+ + Sedoheptulose 1,7-bisphosphate  (cytosol)
   Genes: NIAKO_RS04825
Subsystem: sedoheptulose bisphosphate bypass

1. S-adenosyl-L-methionine:(E)-prop-1-ene-1,2,3-tricarboxylate 2'-O-methyltransferase, EC 2.1.1.144
   S-Adenosyl-L-methionine + trans-Aconitate <=> S-Adenosyl-homocysteine + (E)-3-(Methoxycarbonyl)pent-2-enedioate  (cytosol)
   Genes: NIAKO_RS28970
Subsystem: Alternate Carbon

1. D-glucose-6-phosphate:NADP+ 1-oxidoreductase, EC 1.1.1.363, 1.1.1.49
   NADP + D-glucose-6-phosphate <=> NADPH + H+ + 6-phospho-D-glucono-1-5-lactone  (cytosol)
   Genes: NIAKO_RS32000
Subsystem: pentose phosphate pathway (oxidative branch) I

1. fatty-acid--CoA ligase (octadecenoate)
   ATP + CoA + octadecenoate => PPi + AMP + Octadecenoyl-CoA  (cytosol)
   Genes: NIAKO_RS28630 and NIAKO_RS11520 and NIAKO_RS11525 and NIAKO_RS13625 and NIAKO_RS11535 and NIAKO_RS11540 and NIAKO_RS11530
Subsystem: Fatty acid activation

1. L-Aspartate-4-semialdehyde hydro-lyase (adding pyruvate and cyclizing), EC 4.2.1.52
   Pyruvate + L-Aspartate4-semialdehyde => 2 H2O + H+ + Dihydrodipicolinate  (cytosol)
Subsystem: L-lysine biosynthesis I

1. Fatty acid biosynthesis (n-C18:0)
   16 NADPH + 15 H+ + Acetoacetyl-ACP + 7 Malonyl-acyl-carrierprotein- => 8 H2O + 16 NADP + 7 CO2 + 7 ACP + Octadecanoyl-ACP  (cytosol)
Subsystem: Fatty acid synthesis

1. diaminopimelate dehydrogenase
   NADPH + NH3 + 2 H+ + tetrahydrodipicolinate => NADP + meso-2,6-Diaminopimelate  (cytosol)
Subsystem: Threonine and Lysine Metabolism

1. trans-hexaprenyltranstransferase, EC 2.5.1.-, 2.5.1.30
   Isopentenyldiphosphate + all-trans-Hexaprenyl diphosphate => PPi + H+ + all-trans-Heptaprenyl diphosphate  (cytosol)
Subsystem: Teichoic acid biosynthesis

1. trehalose 6-phosphate:phosphate b-D-glucosyltransferase, EC 2.4.1.216
   D-glucose-6-phosphate + beta-D-Glucose 1-phosphate => Phosphate + Trehalose 6-phosphate  (cytosol)
Subsystem: trehalose degradation III

1. 4-Hydroxybenzaldehyde:NADP+ oxidoreductase, EC 1.2.1.7
   H2O + NADP + p-Hydroxybenzaldehyde => NADPH + 2 H+ + 4-Hydroxybenzoate  (cytosol)
Subsystem: Toluene degradation